CoA synthesis in Acinetobacter baumannii 6014059
Subsystem of AGORA2 Acinetobacter baumannii 6014059, a genome-scale metabolic model of Acinetobacter baumannii 6014059, version 2.01. It holds 10 reactions and 7 genes.

reaction | equation | compartment | EC | gene rule | PMID
acyl-carrier protein synthase | apoprotein + CoA -> acyl carrier protein + H+ + adenosine 3,5-bismonophosphate(4-) | cytosol | 2.7.8.7 | - | -
3-methyl-2-oxobutanoate hydroxymethyltransferase | 3-methyl-2-oxobutanoate + H2O + 5,10-Methylenetetrahydrofolate -> 2-Dehydropantoate + 5,6,7,8-Tetrahydrofolate | cytosol | 2.1.2.11 | Acinetobacter_baumannii_6014059__.RAST.CDS.1525 | -
2 dehydropantoate 2 reductase | 2-Dehydropantoate + H+ + NADPH <-> NADP+ + (R)-Pantoate | cytosol | 1.1.1.169 | Acinetobacter_baumannii_6014059__.RAST.CDS.1562 | -
pantothenate synthase | beta-alanine + ATP + (R)-Pantoate -> AMP + H+ + (R)-Pantothenate + Diphosphate | cytosol | 6.3.2.1 | Acinetobacter_baumannii_6014059__.RAST.CDS.1524 | -
Pantothenate Kinase | ATP + (R)-Pantothenate -> D-4-Phosphopantothenate + ADP + H+ | cytosol | 2.7.1.33 | Acinetobacter_baumannii_6014059__.RAST.CDS.207 | -
Phosphopantothenate-Cysteine Ligase | D-4-Phosphopantothenate + ATP + L-cysteine -> N-((R)-4-Phosphopantothenoyl)-L-cysteine + AMP + H+ + Diphosphate | cytosol | 6.3.2.-, 6.3.2.5 | Acinetobacter_baumannii_6014059__.RAST.CDS.1362 | -
Phosphopantothenoylcysteine Decarboxylase | N-((R)-4-Phosphopantothenoyl)-L-cysteine + H+ -> CO2 + Pantetheine 4-phosphate | cytosol | 4.1.1.36 | Acinetobacter_baumannii_6014059__.RAST.CDS.1362 and Acinetobacter_baumannii_6014059__.RAST.CDS.1362 | -
Phosphopantetheine Adenylyltransferase (Ec 2.7.7.3) | ATP + H+ + Pantetheine 4-phosphate -> Dephospho-CoA + Diphosphate | cytosol | - | Acinetobacter_baumannii_6014059__.RAST.CDS.3635 | -
Dephospho Coenzyme A Kinase | ATP + Dephospho-CoA -> ADP + CoA + H+ | cytosol | 2.7.1.24 | Acinetobacter_baumannii_6014059__.RAST.CDS.618 | -
(R)-4-Phosphopantothenate:L-Cysteine Ligase Ec:6.3.2.5 | D-4-Phosphopantothenate + CTP + L-cysteine -> N-((R)-4-Phosphopantothenoyl)-L-cysteine + CMP + H+ + Diphosphate | cytosol | 6.3.2.5 | Acinetobacter_baumannii_6014059__.RAST.CDS.1362 | -

Genes: Acinetobacter_baumannii_6014059__.RAST.CDS.618, Acinetobacter_baumannii_6014059__.RAST.CDS.1562, Acinetobacter_baumannii_6014059__.RAST.CDS.1525, Acinetobacter_baumannii_6014059__.RAST.CDS.1524, Acinetobacter_baumannii_6014059__.RAST.CDS.207, Acinetobacter_baumannii_6014059__.RAST.CDS.1362, Acinetobacter_baumannii_6014059__.RAST.CDS.3635